One subsystem of bin_219 (David-Lee86/min-com-choc), a genome-scale metabolic model of an organism or community that the file does not name: 11 reactions and 13 genes.

reaction | equation | compartment | EC | gene rule | PMID
BioC | S-adenosyl-L-methionine + a malonyl-[acp] → a malonyl-[acp] methyl ester + S-adenosyl-L-homocysteine | cytosol | - | (bin_219_contig48_43468_44205_+) or (bin_219_contig48_44450_44851_+) | -
3-oxo-glutaryl-[acp] methyl ester synthase | a malonyl-[acp] methyl ester + a malonyl-[acp] + H+ → a 3-oxoglutaryl-[acp] methyl ester + CO2 + a soluble [acyl-carrier protein] | cytosol | - | bin_219_contig46_33868_35154_- | -
3-oxo-glutaryl-[acp] methyl ester reductase | a 3-oxoglutaryl-[acp] methyl ester + NADPH + H+ → a (3R)-3-hydroxyglutaryl-[acp] methyl ester + NADP+ | cytosol | - | (bin_219_contig16_63814_64602_+) or (bin_219_contig46_35741_36481_-) | -
RXN-11477 | a (3R)-3-hydroxyglutaryl-[acp] methyl ester → a (2E)-enoylglutaryl-[acp] methyl ester + H2O | cytosol | - | bin_219_contig29_142599_143108_- | -
RXN-11478 | a (2E)-enoylglutaryl-[acp] methyl ester + NADH + H+ → a glutaryl-[acp] methyl ester + NAD+ | cytosol | - | (bin_219_contig12_5345_6400_+) or (bin_219_contig10_19096_19947_-) | -
RXN-11479 | a glutaryl-[acp] methyl ester + a malonyl-[acp] + H+ → a 3-oxopimeloyl-[acp] methyl ester + CO2 + a soluble [acyl-carrier protein] | cytosol | - | bin_219_contig46_33868_35154_- | -
3-oxo-pimeloyl-[acp] methyl ester reductase | a 3-oxopimeloyl-[acp] methyl ester + NADPH + H+ → a (3R)-3-hydroxypimeloyl-[acp] methyl ester + NADP+ | cytosol | - | (bin_219_contig16_63814_64602_+) or (bin_219_contig46_35741_36481_-) | -
RXN-11481 | a (3R)-3-hydroxypimeloyl-[acp] methyl ester → a (2E)-enoylpimeloyl-[acp] methyl ester + H2O | cytosol | - | bin_219_contig29_142599_143108_- | -
RXN-11482 | a (2E)-enoylpimeloyl-[acp] methyl ester + NADH + H+ → a pimeloyl-[acp] methyl ester + NAD+ | cytosol | - | (bin_219_contig12_5345_6400_+) or (bin_219_contig10_19096_19947_-) | -
BioH | a pimeloyl-[acp] methyl ester + H2O → a pimeloyl-[acp] + methanol + H+ | cytosol | - | (bin_219_contig48_42778_42993_+) or (bin_219_contig48_43001_43405_+) | -
RXN-11484 | a pimeloyl-[acp] + L-alanine + H+ → (8S)-8-amino-7-oxononanoate + CO2 + a soluble [acyl-carrier protein] | cytosol | - | (bin_219_contig48_41603_42781_+) or (bin_219_contig46_20385_21020_+) or (bin_219_contig46_21243_21578_+) | -

Subsystem: 8-amino-7-oxononanoate biosynthesis I